KBase model GCF_000021865.1: Terpenoid backbone biosynthesis
Organism: Rhodobacter capsulatus SB 1003
14 reactions and 9 genes.
The model file names no subsystems; reactions are grouped by the subsystem or pathway that their identifiers have in BiGG, VMH, KEGG or MetaCyc, so a group may be only a fragment of its pathway.

1. dimethyallyl diphosphate:NADP+ oxidoreductase (rxn04996_c0), EC 1.17.1.2
   NADPH + H+ + 1-Hydroxy-2-methyl-2-butenyl 4-diphosphate => H2O + NADP + DMAPP  (cytosol)
   Genes: ispH

2. Isopentenyl-diphosphate delta3-delta2-isomerase (rxn00830_c0), EC 5.3.3.2
   Isopentenyldiphosphate <=> DMAPP  (cytosol)
   Genes: RCAP_RS00140 and idi

3. Dimethylallyl-diphosphate:isopentenyl-diphosphate (rxn01213_c0), EC 2.5.1.1
   Isopentenyldiphosphate + DMAPP => PPi + H+ + Geranyldiphosphate  (cytosol)
   Genes: RCAP_RS17125 and RCAP_RS03440

4. Geranyl-diphosphate:isopentenyl-diphosphate geranyltrans-transferase (rxn01466_c0), EC 2.5.1.10
   Isopentenyldiphosphate + Geranyldiphosphate => PPi + H+ + Farnesyldiphosphate  (cytosol)
   Genes: RCAP_RS17125 and RCAP_RS03440

5. trans,trans-Farnesyl-diphosphate:isopentenyl-diphosphate farnesyltranstransferase (rxn01486_c0), EC 2.5.1.29
   Isopentenyldiphosphate + Farnesyldiphosphate => PPi + H+ + Geranylgeranyl diphosphate  (cytosol)
   Genes: RCAP_RS03440

6. Undecaprenyl diphosphate synthase (rxn09345_c0), EC 2.5.1.31
   8 Isopentenyldiphosphate + Farnesyldiphosphate <=> 8 PPi + 8 H+ + Bactoprenyl diphosphate  (cytosol)
   Genes: uppS

7. (2E,6E)-farnesyl-diphosphate:isopentenyl-diphosphate farnesyltranstransferase (adding 3 isopentenyl units) (rxn13477_c0), EC 2.5.1.83
   3 Isopentenyldiphosphate + Farnesyldiphosphate => 3 PPi + 3 H+ + all-trans-Hexaprenyl diphosphate  (cytosol)

8. 1-Deoxy-D-xylulose-5-phosphate isomeroreductase (rxn03958_c0), EC 1.1.1.267
   NADP + 2-C-methyl-D-erythritol4-phosphate <=> NADPH + H+ + 1-deoxy-D-xylulose5-phosphate  (cytosol)
   Genes: dxr

9. 1-hydroxy-2-methyl-2-(E)-butenyl 4-diphosphate reductase (dmpp) (rxn08352_c0), EC 1.17.1.2
   NADH + H+ + 1-Hydroxy-2-methyl-2-butenyl 4-diphosphate => H2O + NAD + DMAPP  (cytosol)
   Genes: ispH

10. isopentenyl-diphosphate:NAD+ oxidoreductase (rxn08756_c0), EC 1.17.1.2
   NADH + H+ + 1-Hydroxy-2-methyl-2-butenyl 4-diphosphate => H2O + NAD + Isopentenyldiphosphate  (cytosol)
   Genes: ispH

11. CTP: 2-C-Methyl-D-erythritol 4-phosphate cytidylyltransferase (rxn03907_c0), EC 2.7.7.60
   CTP + 2-C-methyl-D-erythritol4-phosphate <=> PPi + 4--cytidine5-diphospho-2-C-methyl-D-erythritol  (cytosol)
   Genes: RCAP_RS08905

12. ATP:4-(Cytidine 5'-diphospho)-2-C-methyl-D-erythritol 2-phosphotransferase (rxn03908_c0), EC 2.7.1.148
   ATP + 4--cytidine5-diphospho-2-C-methyl-D-erythritol <=> ADP + H+ + 2-phospho-4--cytidine5-diphospho-2-C-methyl-D-erythritol  (cytosol)
   Genes: RCAP_RS02585

13. 2-Phospho-4-(cytidine 5'-diphospho)-2-C-methyl-D-erythritol CMP-lyase (cyclizing) (rxn03910_c0), EC 4.6.1.12
   2-phospho-4--cytidine5-diphospho-2-C-methyl-D-erythritol <=> CMP + 2-C-methyl-D-erythritol2-4-cyclodiphosphate  (cytosol)
   Genes: RCAP_RS08905

14. isopentenyl-diphosphate:NAD(P)+ oxidoreductase (rxn04113_c0), EC 1.17.1.2
   NADPH + H+ + 1-Hydroxy-2-methyl-2-butenyl 4-diphosphate => H2O + NADP + Isopentenyldiphosphate  (cytosol)
   Genes: ispH